One subsystem of AGORA2 Vibrio parahaemolyticus v110, a genome-scale metabolic model of Vibrio parahaemolyticus v110, version 2.01: 9 reactions and 19 genes.

1. Acetyl Coenzyme A C-Acetyltransferase, EC 2.3.1.9
   2 Acetyl-CoA ⇌ Acetoacetyl-CoA + CoA  (cytosol)
   Genes: I605_RS0109475 or (WP_005457699.1 or WP_005458696.1 or I605_RS0102290 or I605_RS0105005) or (WP_023623651.1 or I605_RS0105005 or I605_RS0102290)

2. anthranilate synthase, EC 4.1.3.27
   chorismate + L-glutamine → anthranilate + L-glutamate + H+ + Pyruvate  (cytosol)
   Genes: (I605_RS0112650 and I605_RS0112655) or (WP_023623578.1 or I605_RS0108365)

3. anthranilate synthase 2, EC 4.1.3.27
   chorismate + Ammonium → anthranilate + H2O + H+ + Pyruvate  (cytosol)
   Genes: (I605_RS0112655 and I605_RS0112650) or (WP_023623578.1 or I605_RS0108365)

4. 5-(2-Formylethyl)-4,6-dihydroxypicolinate: NADP+ Oxidoreductase
   5-(beta-Formylethyl)-4,6-dihydroxypicolinate + H2O + NADP+ ⇌ 5-(beta-Carboxyethyl)-4,6-dihydroxypicolinate + 2 H+ + NADPH  (cytosol)
   Genes: I605_RS0104930 or WP_005460137.1 or I605_RS0104660 or WP_005479551.1

5. 5-(2-Formylethyl)-4,6-dihydroxypicolinate: NAD+ Oxidoreductase
   5-(beta-Formylethyl)-4,6-dihydroxypicolinate + H2O + NAD+ ⇌ 5-(beta-Carboxyethyl)-4,6-dihydroxypicolinate + 2 H+ + NADH  (cytosol)
   Genes: I605_RS0104930 or WP_005460137.1 or I605_RS0104660 or WP_005479551.1

6. Catalase, EC 1.11.1.6
   2 3-hydroxyanthranilate + 4 O2 → Cinnavalininate + 2 Hydrogen peroxide + 4 H+ + 2 superoxide  (cytosol)
   Genes: I605_RS0122100 or I605_RS0120380

7. phosphoribosylanthranilate isomerase, EC 5.3.1.24
   N-(5-Phospho-D-ribosyl)anthranilate ⇌ 1-(2-Carboxyphenylamino)-1-deoxy-D-ribulose 5-phosphate  (cytosol)
   Genes: I605_RS0112640

8. indole-3-glycerol-phosphate synthase, EC 4.1.1.48
   1-(2-Carboxyphenylamino)-1-deoxy-D-ribulose 5-phosphate + H+ → C-(3-Indolyl)-glycerol 3-phosphate + CO2 + H2O  (cytosol)
   Genes: I605_RS0112640

9. Tryptophanase (L-tryptophan) irreversible
   H2O + L-tryptophan → Indole + Ammonium + Pyruvate  (cytosol)
   Genes: WP_015312832.1 or I605_RS0123320

Genes: I605_RS0109475, WP_005457699.1, WP_005458696.1, I605_RS0102290, I605_RS0105005, WP_023623651.1, I605_RS0112650, I605_RS0112655, WP_023623578.1, I605_RS0108365, I605_RS0104930, WP_005460137.1, I605_RS0104660, WP_005479551.1, I605_RS0122100, I605_RS0120380, I605_RS0112640, WP_015312832.1, I605_RS0123320

Subsystem: Tryptophan metabolism